One subsystem of output_orthofinder_from_HS (PaulineGHG/aucomana), a genome-scale metabolic model of an organism or community that the file does not name: 4 reactions and 6 genes.

1. acetyl-CoA acetyltransferase
   2 acetyl-CoA <=> CoA + acetoacetyl-CoA  (cytosol)
   Genes: (c3441) or (c4792) or (c2767) or (c2887)

2. fatty oxidation complex, alpha subunit FadJ
   (S)-3-hydroxybutanoyl-CoA + NAD+ <=> acetoacetyl-CoA + NADH + H+  (cytosol)
   Genes: (c4793) or (c2886)

3. acetyl-CoA acetyltransferase
   butanoyl-CoA + acetyl-CoA <=> 3-oxohexanoyl-CoA + CoA  (cytosol)
   Genes: (c3441) or (c4792) or (c2767) or (c2887)

4. fatty oxidation complex, alpha subunit FadJ
   (S)-3-hydroxyhexanoyl-CoA + NAD+ <=> 3-oxohexanoyl-CoA + NADH + H+  (cytosol)
   Genes: (c4793) or (c2886)

Genes: c3441, c4792, c2767, c2887, c4793, c2886

Subsystem: pyruvate fermentation to hexanol (engineered)